A KEGG organism pathway
Organism: Neorhizobium galegae bv. orientalis HAMBI 540 (Prokaryotes > Bacteria > Alphaproteobacteria > Neorhizobium)
Projected from a reference pathway through KEGG orthologs, so not all of it need apply to this organism.

Reaction sequence 1:
Step 1: L-Leucine <=> 4-Methyl-2-oxopentanoate. L-Leucine + 2-Oxoglutarate <=> 4-Methyl-2-oxopentanoate + L-Glutamate (R01090, EC 2.6.1.42). Catalysed by branched-chain amino acid aminotransferase: RG540_CH07590.
Step 2: 4-Methyl-2-oxopentanoate + Enzyme N6-(lipoyl)lysine => [Dihydrolipoyllysine-residue (2-methylpropanoyl)transferase] S-(3-methylbutanoyl)dihydrolipoyllysine. 4-Methyl-2-oxopentanoate + Thiamin diphosphate <=> 3-Methyl-1-hydroxybutyl-ThPP + CO2 (R07601, EC 1.2.4.4). Catalysed by 2-oxoisovalerate dehydrogenase E1 component subunit alpha: RG540_CH28900; 2-oxoisovalerate dehydrogenase E1 component subunit beta: RG540_CH28890. Then: 3-Methyl-1-hydroxybutyl-ThPP + Enzyme N6-(lipoyl)lysine <=> [Dihydrolipoyllysine-residue (2-methylpropanoyl)transferase] S-(3-methylbutanoyl)dihydrolipoyllysine + Thiamin diphosphate (R07602, EC 1.2.4.4). Catalysed by 2-oxoisovalerate dehydrogenase E1 component subunit alpha: RG540_CH28900; 2-oxoisovalerate dehydrogenase E1 component subunit beta: RG540_CH28890.
Step 3: [Dihydrolipoyllysine-residue (2-methylpropanoyl)transferase] S-(3-methylbutanoyl)dihydrolipoyllysine => 3-Methylbutanoyl-CoA + Enzyme N6-(dihydrolipoyl)lysine. 3-Methylbutanoyl-CoA + Enzyme N6-(dihydrolipoyl)lysine <=> CoA + [Dihydrolipoyllysine-residue (2-methylpropanoyl)transferase] S-(3-methylbutanoyl)dihydrolipoyllysine (R04097, EC 2.3.1.168). Catalysed by 2-oxoisovalerate dehydrogenase E2 component (dihydrolipoyl transacylase): RG540_CH28880.
Step 4: Enzyme N6-(dihydrolipoyl)lysine => Enzyme N6-(lipoyl)lysine. Enzyme N6-(dihydrolipoyl)lysine + NAD+ <=> Enzyme N6-(lipoyl)lysine + NADH + H+ (R07618, EC 1.8.1.4). Catalysed by dihydrolipoyl dehydrogenase: RG540_CH28870, RG540_CH36650, RG540_CH16020.
Step 5: From the product of step 3: 3-Methylbutanoyl-CoA => 3-Methylcrotonyl-CoA. 3-Methylbutanoyl-CoA + FAD <=> 3-Methylcrotonyl-CoA + FADH2 (R04095, EC 1.3.8.4, 1.3.8.7). Catalysed by acyl-CoA dehydrogenase: RG540_CH39340, RG540_CH38940; isovaleryl-CoA dehydrogenase: RG540_CH43970.
Step 6: 3-Methylcrotonyl-CoA => 3-Methylglutaconyl-CoA. ATP + 3-Methylcrotonyl-CoA + HCO3- <=> ADP + Orthophosphate + 3-Methylglutaconyl-CoA (R04138, EC 6.4.1.4). Catalysed by 3-methylcrotonyl-CoA carboxylase alpha subunit: RG540_CH44000; 3-methylcrotonyl-CoA carboxylase beta subunit: RG540_CH43980.
Step 7: 3-Methylglutaconyl-CoA <=> (S)-3-Hydroxy-3-methylglutaryl-CoA. (S)-3-Hydroxy-3-methylglutaryl-CoA <=> 3-Methylglutaconyl-CoA + H2O (R02085, EC 4.2.1.18). Catalysed by methylglutaconyl-CoA hydratase: RG540_CH44020.
Step 8: (S)-3-Hydroxy-3-methylglutaryl-CoA => Acetoacetate. (S)-3-Hydroxy-3-methylglutaryl-CoA <=> Acetyl-CoA + Acetoacetate (R01360, EC 4.1.3.4). Catalysed by hydroxymethylglutaryl-CoA lyase: RG540_CH44010.

Reaction sequence 2:
Step 1: Propanoyl-CoA => (S)-Methylmalonyl-CoA. ATP + Propanoyl-CoA + HCO3- <=> ADP + Orthophosphate + (S)-Methylmalonyl-CoA (R01859, EC 6.4.1.3). Catalysed by propionyl-CoA carboxylase alpha subunit: RG540_CH41560; propionyl-CoA carboxylase beta subunit: RG540_CH41540.
Step 2: (S)-Methylmalonyl-CoA <=> (R)-Methylmalonyl-CoA. (R)-Methylmalonyl-CoA <=> (S)-Methylmalonyl-CoA (R02765, EC 5.1.99.1). Catalysed by methylmalonyl-CoA/ethylmalonyl-CoA epimerase: RG540_CH12230.
Step 3: (R)-Methylmalonyl-CoA <=> Succinyl-CoA (R00833, EC 5.4.99.2). Catalysed by methylmalonyl-CoA mutase: RG540_CH41570.

Further reactions:
3-Methyl-2-oxobutanoic acid + Thiamin diphosphate => 2-Methyl-1-hydroxypropyl-ThPP. 3-Methyl-2-oxobutanoic acid + Thiamin diphosphate <=> 2-Methyl-1-hydroxypropyl-ThPP + CO2 (R07599, EC 1.2.4.4). Catalysed by 2-oxoisovalerate dehydrogenase E1 component subunit alpha: RG540_CH28900; 2-oxoisovalerate dehydrogenase E1 component subunit beta: RG540_CH28890.
2-Methyl-1-hydroxypropyl-ThPP + Enzyme N6-(lipoyl)lysine <=> [Dihydrolipoyllysine-residue (2-methylpropanoyl)transferase] S-(2-methylpropanoyl)dihydrolipoyllysine + Thiamin diphosphate (R07600, EC 1.2.4.4). Catalysed by 2-oxoisovalerate dehydrogenase E1 component subunit alpha: RG540_CH28900; 2-oxoisovalerate dehydrogenase E1 component subunit beta: RG540_CH28890.
(S)-3-Methyl-2-oxopentanoic acid + Thiamin diphosphate => 2-Methyl-1-hydroxybutyl-ThPP. (S)-3-Methyl-2-oxopentanoic acid + Thiamin diphosphate <=> 2-Methyl-1-hydroxybutyl-ThPP + CO2 (R07603, EC 1.2.4.4). Catalysed by 2-oxoisovalerate dehydrogenase E1 component subunit alpha: RG540_CH28900; 2-oxoisovalerate dehydrogenase E1 component subunit beta: RG540_CH28890.
Enzyme N6-(lipoyl)lysine + 2-Methyl-1-hydroxybutyl-ThPP => [Dihydrolipoyllysine-residue (2-methylpropanoyl)transferase] S-(2-methylbutanoyl)dihydrolipoyllysine + Thiamin diphosphate. 2-Methyl-1-hydroxybutyl-ThPP + Enzyme N6-(lipoyl)lysine <=> [Dihydrolipoyllysine-residue (2-methylpropanoyl)transferase] S-(2-methylbutanoyl)dihydrolipoyllysine + Thiamin diphosphate (R07604, EC 1.2.4.4). Catalysed by 2-oxoisovalerate dehydrogenase E1 component subunit alpha: RG540_CH28900; 2-oxoisovalerate dehydrogenase E1 component subunit beta: RG540_CH28890.
[Dihydrolipoyllysine-residue (2-methylpropanoyl)transferase] S-(2-methylbutanoyl)dihydrolipoyllysine => (S)-2-Methylbutanoyl-CoA + Enzyme N6-(dihydrolipoyl)lysine. (S)-2-Methylbutanoyl-CoA + Enzyme N6-(dihydrolipoyl)lysine <=> CoA + [Dihydrolipoyllysine-residue (2-methylpropanoyl)transferase] S-(2-methylbutanoyl)dihydrolipoyllysine (R03174, EC 2.3.1.168). Catalysed by 2-oxoisovalerate dehydrogenase E2 component (dihydrolipoyl transacylase): RG540_CH28880.
(S)-2-Methylbutanoyl-CoA => 2-Methylbut-2-enoyl-CoA. (S)-2-Methylbutanoyl-CoA + Acceptor <=> 2-Methylbut-2-enoyl-CoA + Reduced acceptor (R03172, EC 1.3.8.7). Catalysed by acyl-CoA dehydrogenase: RG540_CH39340, RG540_CH38940.
2-Methylbut-2-enoyl-CoA => (2S,3S)-3-Hydroxy-2-methylbutanoyl-CoA. (2S,3S)-3-Hydroxy-2-methylbutanoyl-CoA <=> 2-Methylbut-2-enoyl-CoA + H2O (R04204, EC 4.2.1.17). Catalysed by enoyl-CoA hydratase: RG540_CH45370; 3-hydroxyacyl-CoA dehydrogenase / enoyl-CoA hydratase / 3-hydroxybutyryl-CoA epimerase: RG540_PA04880.
(2S,3S)-3-Hydroxy-2-methylbutanoyl-CoA <=> 2-Methylacetoacetyl-CoA. (2S,3S)-3-Hydroxy-2-methylbutanoyl-CoA + NAD+ <=> 2-Methylacetoacetyl-CoA + NADH + H+ (R04203, EC 1.1.1.35). Catalysed by 3-hydroxyacyl-CoA dehydrogenase / enoyl-CoA hydratase / 3-hydroxybutyryl-CoA epimerase: RG540_PA04880.
Acetyl-CoA <=> Acetoacetyl-CoA. 2 Acetyl-CoA <=> CoA + Acetoacetyl-CoA (R00238, EC 2.3.1.9). Catalysed by acetyl-CoA C-acetyltransferase: RG540_PA04860, RG540_CH38330, RG540_CH22780, RG540_CH37980.
[Dihydrolipoyllysine-residue (2-methylpropanoyl)transferase] S-(2-methylpropanoyl)dihydrolipoyllysine => 2-Methylpropanoyl-CoA + Enzyme N6-(dihydrolipoyl)lysine. 2-Methylpropanoyl-CoA + Enzyme N6-(dihydrolipoyl)lysine <=> CoA + [Dihydrolipoyllysine-residue (2-methylpropanoyl)transferase] S-(2-methylpropanoyl)dihydrolipoyllysine (R02662, EC 2.3.1.168). Catalysed by 2-oxoisovalerate dehydrogenase E2 component (dihydrolipoyl transacylase): RG540_CH28880.
2-Methylpropanoyl-CoA => 2-Methylprop-2-enoyl-CoA. 2-Methylpropanoyl-CoA + Acceptor <=> 2-Methylprop-2-enoyl-CoA + Reduced acceptor (R02661, EC 1.3.8.7). Catalysed by acyl-CoA dehydrogenase: RG540_CH39340, RG540_CH38940.
2-Methylprop-2-enoyl-CoA => (S)-3-Hydroxyisobutyryl-CoA. 2-Methylprop-2-enoyl-CoA + H2O <=> (S)-3-Hydroxyisobutyryl-CoA (R04224, EC 4.2.1.17). Catalysed by enoyl-CoA hydratase: RG540_CH45370; 3-hydroxyacyl-CoA dehydrogenase / enoyl-CoA hydratase / 3-hydroxybutyryl-CoA epimerase: RG540_PA04880.
(S)-3-Hydroxyisobutyrate <=> (S)-Methylmalonate semialdehyde. (S)-3-Hydroxyisobutyrate + NAD+ <=> (S)-Methylmalonate semialdehyde + NADH + H+ (R05066, EC 1.1.1.31). Catalysed by 3-hydroxyisobutyrate dehydrogenase: RG540_PA02250, RG540_CH16620, RG540_CH32900.
(S)-Methylmalonate semialdehyde => Methylmalonate. (S)-Methylmalonate semialdehyde + NAD+ + H2O <=> Methylmalonate + NADH + H+ (R03869, EC 1.2.1.3). Catalysed by aldehyde dehydrogenase (NAD+): RG540_PA08390, RG540_CH19430, RG540_CH28640.
Methylmalonate => (R)-Methylmalonyl-CoA. Methylmalonate + CoA + ATP <=> (R)-Methylmalonyl-CoA + AMP + Diphosphate (R03383, EC 6.2.1.-). Catalysed by malonyl-CoA/methylmalonyl-CoA synthetase: RG540_PA00210.
3-Methylcrotonyl-CoA <=> 3-Hydroxyisovaleryl-CoA. 3-Hydroxyisovaleryl-CoA <=> 3-Methylcrotonyl-CoA + H2O (R04137, EC 4.2.1.17). Catalysed by enoyl-CoA hydratase: RG540_CH45370; 3-hydroxyacyl-CoA dehydrogenase / enoyl-CoA hydratase / 3-hydroxybutyryl-CoA epimerase: RG540_PA04880.
Acetoacetate <=> Acetoacetyl-CoA. Succinyl-CoA + Acetoacetate <=> Succinate + Acetoacetyl-CoA (R00410, EC 2.8.3.5). Catalysed by 3-oxoacid CoA-transferase subunit A: RG540_PA11610; 3-oxoacid CoA-transferase subunit B: RG540_PA11620.
Acetoacetate => Acetoacetyl-CoA. ATP + Acetoacetate + CoA <=> AMP + Diphosphate + Acetoacetyl-CoA (R01357, EC 6.2.1.16). Catalysed by acetoacetyl-CoA synthetase: RG540_CH02390.
L-Valine <=> 3-Methyl-2-oxobutanoic acid. L-Valine + 2-Oxoglutarate <=> 3-Methyl-2-oxobutanoic acid + L-Glutamate (R01214, EC 2.6.1.42). Catalysed by branched-chain amino acid aminotransferase: RG540_CH07590.
2-Methyl-3-oxopropanoate => Propanoyl-CoA. 2-Methyl-3-oxopropanoate + CoA + NAD+ <=> Propanoyl-CoA + CO2 + NADH + H+ (R00922, EC 1.2.1.27). Catalysed by malonate-semialdehyde dehydrogenase (acetylating) / methylmalonate-semialdehyde dehydrogenase: RG540_CH02550.
L-Isoleucine <=> (S)-3-Methyl-2-oxopentanoic acid. L-Isoleucine + 2-Oxoglutarate <=> (S)-3-Methyl-2-oxopentanoic acid + L-Glutamate (R02199, EC 2.6.1.42). Catalysed by branched-chain amino acid aminotransferase: RG540_CH07590.
L-3-Aminoisobutanoate <=> (S)-Methylmalonate semialdehyde. L-Alanine + (S)-Methylmalonate semialdehyde <=> Pyruvate + L-3-Aminoisobutanoate (R04187, EC 2.6.1.18). Catalysed by beta-alanine--pyruvate transaminase: RG540_PA05880, RG540_CH25940.

Name of this pathway: Valine, leucine and isoleucine degradation - Neorhizobium galegae bv. orientalis HAMBI 540
KEGG pathway ngg00280
Class: Metabolism > Amino acid metabolism

Modules complete in this genome:
Leucine degradation, leucine => acetoacetate + acetyl-CoA (M00036)
Propanoyl-CoA metabolism, propanoyl-CoA => succinyl-CoA (M00741)
